Inositol phosphate metabolism in an organism or community that the file does not name
Subsystem of SRR9206022.asm1 (Gibbons-Lab/2021_microbiome_course_data), a genome-scale metabolic model of an organism or community that the file does not name. It holds 3 reactions and 3 genes.
The model file names no subsystems; reactions are grouped by the subsystem or pathway that their identifiers have in BiGG, VMH, KEGG or MetaCyc, so a group may be only a fragment of its pathway.

1. Myo Inositol 1 phosphate synthase (MI1PS), EC 5.5.1.4
   D-Glucose 6-phosphate → 1D-myo-Inositol 1-phosphate  (cytosol)
   Genes: k141_30_35 or k141_930_140

2. 1D-myo-inositol-3-phosphate lyase (isomerizing) (MI3PS), EC 5.5.1.4
   D-Glucose 6-phosphate ⇌ 1D-myo-Inositol 3-phosphate  (cytosol)
   Genes: k141_930_140

3. 1D-myo-Inositol 3-phosphate phosphohydrolase (MI3PP), EC 3.1.3.25
   H2O + 1D-myo-Inositol 3-phosphate → Myo-Inositol + Phosphate  (cytosol)
   Genes: k141_655_42